One subsystem of SRR9222438.asm1 (Gibbons-Lab/2021_microbiome_course_data), a genome-scale metabolic model of an organism or community that the file does not name: 20 reactions and 15 genes.
The model file names no subsystems; reactions are grouped by the subsystem or pathway that their identifiers have in BiGG, VMH, KEGG or MetaCyc, so a group may be only a fragment of its pathway.

- AMP + Inorganic triphosphate <=> ADP + Diphosphate in the cytosol. Adenylate kinase (Inorganic triphosphate) (EC 2.7.4.3), encoded by k141_43_23.
- AMP + Inorganic triphosphate <=> ADP + Diphosphate in the cytosol. Adenylate kinase (Inorganic triphosphate), encoded by k141_43_23.
- ADPribose + H2O => AMP + Alpha-D-Ribose 5-phosphate + 2 H+ in the cytosol. ADPribose diphosphatase, encoded by k141_43_330.
- 5-amino-1-(5-phospho-D-ribosyl)imidazole + ATP + Bicarbonate => 5-amino-1-(5-phospho-D-ribosyl)imidazole-4-carboxylate + ADP + H+ + Phosphate in the cytosol. NCAIR synthetase and NCAIR mutase, encoded by k141_44_11.
- L-Aspartate + Carbamoyl phosphate => N-Carbamoyl-L-aspartate + H+ + Phosphate in the cytosol. Aspartate carbamoyltransferase, encoded by k141_12_53.
- ATP + Pyridoxamine => ADP + Pyridoxamine 5'-phosphate + H+ in the cytosol. ATP pyridoxal 5'-phosphotransferase, encoded by k141_37_172.
- CMP + H2O + H+ => Ammonium + UMP in the cytosol. CMP deaminase (EC 3.5.4.12), encoded by k141_13_25.
- ATP + Ammonium + UTP => ADP + CTP + 2 H+ + Phosphate in the cytosol. CTP synthase  NH3 (EC 6.3.4.2), encoded by k141_37_328.
- (S)-Dihydroorotate + NAD+ => H+ + NADH + Orotate in the cytosol. Dihydoorotic acid dehydrogenase NAD, encoded by k141_12_48 and k141_43_505.
- ATP + Deoxyribose => 2-Deoxy-D-ribose 5-phosphate + ADP + H+ in the cytosol. Deoxyribokinase, encoded by k141_43_156.
- ATP + L-Glutamate + TRNA (Glu) => AMP + L-Glutamyl-tRNA(Glu) + Diphosphate in the cytosol. Glutamyl-tRNA synthetase, encoded by k141_27_131.
- 5-Methylcytosine + H2O + H+ => Ammonium + Thymine in the cytosol. 5-Methylcytosine aminohydrolase (EC 3.5.4.1), encoded by k141_30_22 or k141_37_217.
- DITP(4-) + H2O => DIMP C10H12N4O7P + Diphosphate + H+ in the cytosol. Nucleoside triphosphate pyrophosphorylase (ditp), encoded by k141_50_7.
- H2O + XTP => Diphosphate + Xanthosine 5'-phosphate + H+ in the cytosol. Nucleoside triphosphate pyrophosphorylase (xtp), encoded by k141_50_7.
- DGTP + H2O => DGMP + Diphosphate + H+ in the cytosol. Nucleoside triphosphate pyrophosphorylase (dgtp), encoded by k141_50_7.
- GTP + H2O => GMP + Diphosphate + H+ in the cytosol. Nucleoside triphosphate pyrophosphorylase (gtp), encoded by k141_50_7.
- H2O + UTP => Diphosphate + UMP + H+ in the cytosol. Nucleoside triphosphate pyrophosphorylase (utp), encoded by k141_50_7.
- H2O + ITP => IMP + Diphosphate + H+ in the cytosol. Nucleoside triphosphate pyrophosphorylase (itp), encoded by k141_50_7.
- Deoxyinosine + Phosphate <=> 2-Deoxy-D-ribose 1-phosphate + Hypoxanthine in the cytosol. Purine-nucleoside phosphorylase (Deoxyinosine), no gene assigned.
- Cytidine + ITP => CMP + IDP + H+ in the cytosol. ITP cytidine 5'-phosphotransferase, encoded by k141_43_480.

Subsystem: Nucleotide Metabolism